Nitrogen metabolism in Citrobacter portucalensis (metagenomic species pangenome msp_0626)
Subsystem of Gut microbiome atlas model msp_0626, a genome-scale metabolic model of Citrobacter portucalensis (metagenomic species pangenome msp_0626). It holds 4 reactions.
The model file names no subsystems; reactions are grouped by the subsystem or pathway that their identifiers have in BiGG, VMH, KEGG or MetaCyc, so a group may be only a fragment of its pathway.

- ADP + Carbamoylphosphate -> ATP + H+ + Carbamate in the cytosol. ATP:carbamate phosphotransferase (EC 2.7.2.2), no gene assigned.
- H2O + 3 NAD + NH4OH -> 3 NADH + 3 H+ + Nitrite in the cytosol. ammonium-hydroxide:NADP+ oxidoreductase (EC 1.7.1.4), no gene assigned.
- 2 H+ + Nitrite + Cytochrome c2+ -> H2O + Cytochrome c3+ + NO in the cytosol. Ferrocytochrome-c:oxygen oxidoreductase (EC 1.7.2.1), no gene assigned.
- O2 + FMNH2 + Ethylnitronate -> H2O + FMN + Acetaldehyde + Nitrite in the cytosol. ethylnitronate:oxygen 2-oxidoreductase (nitrite-forming) (EC 1.13.12.16), no gene assigned.